1263005.0 (lanl/friendlyNets): Amino sugar and nucleotide sugar metabolism
Organism: Firmicutes bacterium CAG:145
10 reactions and 8 genes.
The model file names no subsystems; reactions are grouped by the subsystem or pathway that their identifiers have in BiGG, VMH, KEGG or MetaCyc, so a group may be only a fragment of its pathway.

- Neu5Ac + CTP => CMP-N-acetylneuraminate + PPi + H+ in the cytosol. CTP:N-acetylneuraminate cytidylyltransferase (EC 2.7.7.43), encoded by CDB03401.1.
- NADP + UDP-MurNAc <=> UDP-N-acetylglucosamine enolpyruvate + NADPH + H+ in the cytosol. UDP-N-acetylmuramate:NADP+ oxidoreductase (EC 1.1.1.158, 1.3.1.98), encoded by CDB03314.1.
- D-Glucosamine1-phosphate + Acetyl-CoA => N-Acetyl-D-glucosamine1-phosphate + CoA + H+ in the cytosol. Acetyl-CoA:D-glucosamine-1-phosphate N-acetyltransferase (EC 2.3.1.157), encoded by CDB03231.1 and CDB03231.1.
- UTP + N-Acetyl-D-glucosamine1-phosphate => PPi + UDP-N-acetylglucosamine in the cytosol. UTP:N-acetyl-alpha-D-glucosamine-1-phosphate uridylyltransferase (EC 2.7.7.23), encoded by CDB03231.1 and CDB03231.1.
- UDP-N-acetylglucosamine + Phosphoenolpyruvate => Phosphate + UDP-N-acetylglucosamine enolpyruvate in the cytosol. Phosphoenolpyruvate:UDP-N-acetyl-D-glucosamine 1-carboxyvinyl-transferase (EC 2.5.1.7), encoded by CDB02775.1 or CDB03582.1.
- H2O + 2 NAD + UDP-N-acetylglucosamine <=> UDP-N-acetyl-D-glucosaminouronate + 2 NADH + 3 H+ in the cytosol. UDP-N-acetyl-D-glucosamine:NAD+ 6-oxidoreductase (EC 1.1.1.136), encoded by CDB02090.1.
- UDP-N-acetylglucosamine => UDP-N-acetyl-D-galactosamine in the cytosol. UDP-N-acetyl-D-glucosamine 4-epimerase (EC 5.1.3.2, 5.1.3.7), no gene assigned.
- UDP-N-acetylglucosamine => UDP-N-acetyl-D-mannosamine in the cytosol. UDP-N-acetyl-D-glucosamine 2-epimerase (EC 5.1.3.14), no gene assigned.
- D-Glucosamine1-phosphate <=> D-Glucosamine phosphate in the cytosol. D-Glucosamine 1-phosphate 1,6-phosphomutase (EC 5.4.2.10), encoded by CDB02310.1.
- H2O + D-Glucosamine phosphate => NH3 + D-fructose-6-phosphate in the cytosol. D-glucosamine-6-phosphate aminohydrolase (ketol isomerizing) (EC 3.5.99.6), encoded by CDB02700.1.